AGORA 1.03 Bifidobacterium breve UCC2003 (NCIMB8807), a genome-scale metabolic model of Bifidobacterium breve UCC2003 (NCIMB8807): subsystems with one or two reactions

beta-Alanine metabolism
- 4-Aminobutanal + Water + Nicotinamide adenine dinucleotide -> 4-Aminobutanoate + 2 proton + Nicotinamide adenine dinucleotide - reduced in the cytosol. Aminobutyraldehyde Dehydrogenase (EC 1.2.1.-, 1.2.1.19, 1.2.1.3), encoded by 326426.7.peg.647.
- 4-Aminobutanal + Water + Nicotinamide adenine dinucleotide phosphate <-> 4-Aminobutanoate + 2 proton + Nicotinamide adenine dinucleotide phosphate - reduced in the cytosol. 4-Aminobutyraldehyde:nad[c]+ oxidoreductase, encoded by 326426.7.peg.647.

Butanoate metabolism
- (S)-2-Acetolactate + proton -> (R)-Acetoin + carbon dioxide in the cytosol. acetolactate decarboxylase (EC 4.1.1.5), encoded by 326426.7.peg.1777.

Fatty acid oxidation
- acyl carrier protein + Acetyl-CoA <-> Acetyl-ACP + Coenzyme A in the cytosol. Acetyl Coenzyme A Acp Transacylase (EC 2.3.1.-, 2.3.1.179, 2.3.1.180), no gene assigned.
- acyl carrier protein + Malonyl-CoA <-> Coenzyme A + Malonyl-[acyl-carrier protein] in the cytosol. Malonyl Coenzyme A-Acp Transacylase (EC 2.3.1.-, 2.3.1.0, 2.3.1.39), no gene assigned.

Glutathione metabolism
- L-cysteinylglycine + Water -> L-cysteine + Glycine in the cytosol. Alanyl Aminopeptidase (Cys-Gly) (EC 3.4.11.1, 3.4.11.2, 3.4.11.23), encoded by 326426.7.peg.568 or 326426.7.peg.1586.

Biotin metabolism
- Biotinyl-5-AMP + Diphosphate -> ATP + Biotin + proton in the cytosol. biotin-[acetyl-CoA-carboxylase] ligase, irreversible, encoded by 326426.7.peg.1865.
- Holocarboxylase (biotin covalent bound to Lys residue of apoC) + ATP + Bicarbonate -> ADP + Carboxybiotin-carboxyl-carrier protein + proton + hydrogenphosphate in the cytosol. biotin-carboxyl-carrier-protein:carbon-dioxide ligase (ADP-forming), encoded by 326426.7.peg.1863 and 326426.7.peg.1863 and 326426.7.peg.1865.

Benzoate degradation
- 2-Carboxy-2,5-dihydro-5-oxofuran-2-acetate + proton -> 5-Oxo-4,5-dihydrofuran-2-acetate + carbon dioxide in the cytosol. 4-carboxymuconolactone decarboxylase (EC 4.1.1.44), encoded by 326426.7.peg.695.

Cholesterol metabolism
- Dimethylallyl diphosphate + Isopentenyl diphosphate -> Geranyl diphosphate + Diphosphate in the cytosol. Dimethylallyltranstransferase (EC 2.5.1.1), encoded by 326426.7.peg.1281.
- Geranyl diphosphate + Isopentenyl diphosphate -> Farnesyl diphosphate + Diphosphate in the cytosol. Geranyltranstransferase (EC 2.5.1.10), encoded by 326426.7.peg.1281.

Nucleotide sugar metabolism
- dTTP + D-Glucose 1-phosphate + proton -> dTDP-glucose(2-) + Diphosphate in the cytosol. Glucose-1-Phosphate Thymidylyltransferase (EC 2.7.7.24), encoded by 326426.7.peg.1945.
- dTDP-glucose(2-) -> dTDP-4-dehydro-6-deoxy-alpha-D-glucose(2-) + Water in the cytosol. DTDPglucose 4, 6-Dehydratase (EC 4.2.1.46), encoded by 326426.7.peg.1947.

tRNA Charging
- L-Glutamyl-tRNA(Glu) + proton + Nicotinamide adenine dinucleotide phosphate - reduced -> L-Glutamate 1-semialdehyde + Nicotinamide adenine dinucleotide phosphate + tRNA (Glu) in the cytosol. glutamyl-tRNA reductase (EC 1.2.1.70), no gene assigned.
- ATP + L-glutamate(1-) + tRNA (Glu) -> AMP + L-Glutamyl-tRNA(Glu) + Diphosphate in the cytosol. Glutamyl-tRNA synthetase (EC 6.1.1, 6.1.1.17, 6.1.1.24), encoded by 326426.7.peg.217.

Tetrahydrobiopterin metabolism
- GTP + Water -> 7,8-dihydroneopterin 3-triphosphate(4-) + Formate + proton in the cytosol. GTP Cyclohydrolase I (EC 3.5.4.16), encoded by 326426.7.peg.1620.

Miscellaneous
- carbon dioxide + Water <-> proton + Bicarbonate in the cytosol. Carboxylic Acid Dissociation, encoded by 326426.7.peg.45.

Lipoate metabolism
- ATP + Lipoate <-> lipoyl-AMP(1-) + Diphosphate in the cytosol. RE1944 (EC 2.7.7.63, 6.3.1.20), encoded by 326426.7.peg.543.

ROS detoxification
- Hydrogen peroxide + Reduced thioredoxin -> 2 Water + Oxidized thioredoxin in the cytosol. hydrogen peroxide reductase (thioredoxin) (EC 1.11.1.15, 1.11.1.16), encoded by 326426.7.peg.535.

Others
- Water + Peptide-L-methionine + Oxidized thioredoxin <-> Peptide-L-methionine (R)-S-oxide + Reduced thioredoxin in the cytosol. Peptide-methionine thioredoxin-disulfide S-oxidoreductase, encoded by 326426.7.peg.90.

Sulfur metabolism
- proton + Nicotinamide adenine dinucleotide phosphate - reduced + Oxidized thioredoxin <-> Nicotinamide adenine dinucleotide phosphate + Reduced thioredoxin in the cytosol. Thioredoxin reductase (EC 1.8.1.9), encoded by 326426.7.peg.2078.